Asparagine Biosynthesis (SMP0644418)

Organism: Pantoea agglomerans IG1
Category: Metabolite Pathway / Metabolic
Propagated by homology from SMP0000833

Summary:
Asparagine is an amino acid used in protein synthesis, specifically the biosynthesis of glycoproteins. In E.coli, L-asparagine can be synthesized from L-aspartic acid by either utilizing asparagine synthetase B with L-glutamine or ammonia. Both reactions are driven by ATP however the reaction with ammonia utilizes both asparagine synthetase B and aspartate-ammonia ligase.